Ubiquinone and other terpenoid-quinone biosynthesis in Listeria monocytogenes ATCC 19117
Subsystem of Listeria monocytogenes ATCC 19117 (complicatedZ/CGP), a genome-scale metabolic model of Listeria monocytogenes ATCC 19117. It holds 27 reactions and 12 genes.

1. oxidoreductase (2OMMBOX), EC 1.14.13.-
   2-Octaprenyl-3-methyl-6-methoxy-1,4-benzoquinone + Nicotinamide adenine dinucleotide phosphate - reduced + O2 → Water + Nicotinamide adenine dinucleotide phosphate + 2-Octaprenyl-3-methyl-5-hydroxy-6-methoxy-1,4-benzoquinone  (cytosol)

2. 3-demethylubiquinone-9 3-o-methyltransferase (DMQMT2), EC 2.1.1.64
   S-Adenosyl-L-methionine + 2-Octaprenyl-3-methyl-5-hydroxy-6-methoxy-1,4-benzoquinone ⇌ S-Adenosyl-L-homocysteine + Ubiquinone-8  (cytosol)

3. S-adenosylmethione:2-demthylmenaquinone methyltransferase (menaquinone 8) (AMMQT8r)
   2-Demethylmenaquinone 8 + S-Adenosyl-L-methionine ⇌ S-Adenosyl-L-homocysteine + proton + Menaquinone 8  (cytosol)
   Genes: 882095.3.1954.peg

4. 2-heptaprenyl-1,4-naphthoquinone methyltransferase (EC 2.1.1.163) (PHYQS), EC 2.1.1.-
   S-Adenosyl-L-methionine + Demethylphylloquinone ⇌ S-Adenosyl-L-homocysteine + proton + phylloquinone  (cytosol)
   Genes: ATE45_RS09055

5. 2-octaprenyl-6-methoxyphenol hydroxylase (2OMPHH), EC 1.14.13.-
   2-Octaprenyl-6-methoxyphenol + O2 → 2-Octaprenyl-6-methoxy-1,4-benzoquinone + Water  (cytosol)

6. 4-hydroxybenzoate:pyruvate ligase, reversible (4HPL)
   4-hydroxybenzoate + Pyruvate ⇌ chorismate  (cytosol)

7. Chorismate pyruvate lyase (CHRPL), EC 4.1.3.40
   chorismate → 4-hydroxybenzoate + Pyruvate  (cytosol)

8. Hydroxybenzoate octaprenyltransferase (HBZOPT), EC 2.5.1.39
   4-hydroxybenzoate + all-trans-Octaprenyl diphosphate → 3-Octaprenyl-4-hydroxybenzoate + Diphosphate  (cytosol)

9. Octaprenyl-hydroxybenzoate decarboxylase (OPHBDC), EC 4.1.1.-
   3-Octaprenyl-4-hydroxybenzoate + proton → 2-Octaprenylphenol + Carbon dioxide  (cytosol)

10. 2-Octaprenylphenol hydroxylase (OPHHX)
   2-Octaprenylphenol + 0.5 O2 → 2-Octaprenyl-6-hydroxyphenol  (cytosol)

11. 2-octaprenyl-6-hydroxyphenol methylase (OHPHM), EC 2.1.1.222, 2.1.1.64
   2-Octaprenyl-6-hydroxyphenol + S-Adenosyl-L-methionine → 2-Octaprenyl-6-methoxyphenol + S-Adenosyl-L-homocysteine + proton  (cytosol)

12. 2-octaprenyl-6-methoxyphenol hydroxylase (anaerobic) (OMPHHX3), EC 1.14.13.-
   2-Octaprenyl-6-methoxyphenol + 2 ATP + 3 Water + Nicotinamide adenine dinucleotide → 2-Octaprenyl-6-methoxy-1,4-benzoquinol + 2 ADP + 3 proton + Nicotinamide adenine dinucleotide - reduced + 2 hydrogenphosphate  (cytosol)

13. 2-Octaprenyl-6-methoxy-benzoquinol methylase (OMBZLM), EC 2.1.1.201
   2-Octaprenyl-6-methoxy-1,4-benzoquinol + S-Adenosyl-L-methionine → 2-Octaprenyl-3-methyl-6-methoxy- 1,4-benzoquinol + S-Adenosyl-L-homocysteine + proton  (cytosol)

14. 2-Octaprenyl-3-methyl-6-methoxy-1,4-benzoquinol hydroxylase (anaerobic) (OMMBLHX3), EC 1.14.13.-
   2-Octaprenyl-3-methyl-6-methoxy- 1,4-benzoquinol + 2 ATP + 3 Water + Nicotinamide adenine dinucleotide → 2-Octaprenyl-3-methyl-5-hydroxy-6-methoxy-1,4-benzoquinol + 2 ADP + 3 proton + Nicotinamide adenine dinucleotide - reduced + 2 hydrogenphosphate  (cytosol)

15. 3-Dimethylubiquinonol 3-methyltransferase (DMQMT), EC 2.1.1.64
   2-Octaprenyl-3-methyl-5-hydroxy-6-methoxy-1,4-benzoquinol + S-Adenosyl-L-methionine → S-Adenosyl-L-homocysteine + proton + Ubiquinol-8  (cytosol)

16. 2-Octaprenylphenol hydroxylase (anaerobic) (OPHHX3)
   2-Octaprenylphenol + 2 ATP + 3 Water + Nicotinamide adenine dinucleotide → 2-Octaprenyl-6-hydroxyphenol + 2 ADP + 3 proton + Nicotinamide adenine dinucleotide - reduced + 2 hydrogenphosphate  (cytosol)

17. isochorismate synthase (ICHORS), EC 5.4.99.6
   chorismate ⇌ Isochorismate  (cytosol)
   Genes: 882095.3.1697.peg

18. 2-succinyl-5-enolpyruvyl-6-hydroxy-3-cyclohexene-1-carboxylic-acid synthase (SEPHCHS), EC 2.2.1.9
   2-Oxoglutarate + proton + Isochorismate → 2-Succinyl-5-enolpyruvyl-6-hydroxy-3-cyclohexene-1-carboxylate + Carbon dioxide  (cytosol)
   Genes: 882095.3.1696.peg

19. 2-succinyl-6-hydroxy-2,4-cyclohexadiene-1-carboxylate synthase (SHCHCS3), EC 4.2.99.20
   2-Succinyl-5-enolpyruvyl-6-hydroxy-3-cyclohexene-1-carboxylate → 2-Succinyl-6-hydroxy-2,4-cyclohexadiene-1-carboxylate + Pyruvate  (cytosol)
   Genes: 882095.3.1695.peg

20. O-succinylbenzoate-CoA synthase (SUCBZS), EC 4.2.1.-
   2-Succinyl-6-hydroxy-2,4-cyclohexadiene-1-carboxylate → Water + o-Succinylbenzoate  (cytosol)
   Genes: 882095.3.2534.peg

21. o-succinylbenzoate-CoA ligase (SUCBZL), EC 6.2.1.26
   ATP + Coenzyme A + o-Succinylbenzoate → AMP + Diphosphate + O-Succinylbenzoyl-CoA  (cytosol)
   Genes: 882095.3.1693.peg

22. 1,4-dihydroxy-2-naphthoyl-CoA synthase (DHNAS)
   proton + O-Succinylbenzoyl-CoA → 1,4-Dihydroxy-2-naphthoyl-CoA + Water  (cytosol)
   Genes: ATE45_RS10890

23. 1,4-dihydroxy-2-naphthoyl-CoA hydrolase (NCOAH)
   1,4-Dihydroxy-2-naphthoyl-CoA + Water → Coenzyme A + 1,4-Dihydroxy-2-naphthoate + proton  (cytosol)
   Genes: 882095.3.2398.peg

24. 1,4-dihydroxy-2-naphthoate octaprenyltransferase (EC 2.5.1.74) (DHNAOPT)
   1,4-Dihydroxy-2-naphthoate + Phytyl diphosphate ⇌ Carbon dioxide + Demethylphylloquinone + proton + Diphosphate  (cytosol)
   Genes: WP_003723268.1

25. 1,4-dihydroxy-2-naphthoate octaprenyltransferase (DHNAOT)
   1,4-Dihydroxy-2-naphthoate + all-trans-Octaprenyl diphosphate → 2-Demethylmenaquinone 8 + Carbon dioxide + proton + Diphosphate  (cytosol)
   Genes: 882095.3.1698.peg

26. 1,4-dihydroxy-2-naphthoate octaprenyltransferase (DHNAOT4), EC 2.5.1.74
   1,4-Dihydroxy-2-naphthoate + proton + all-trans-Octaprenyl diphosphate → 2-Demethylmenaquinol 8 + Carbon dioxide + Diphosphate  (cytosol)
   Genes: WP_003723268.1

27. naphthoate synthase (NPHS), EC 4.1.3.36
   O-Succinylbenzoyl-CoA → Coenzyme A + 1,4-Dihydroxy-2-naphthoate  (cytosol)
   Genes: 882095.3.1694.peg

Genes: 882095.3.1954.peg, WP_003723268.1, 882095.3.1698.peg, ATE45_RS10890, 882095.3.1697.peg, 882095.3.2398.peg, 882095.3.1694.peg, ATE45_RS09055, 882095.3.1696.peg, 882095.3.1695.peg, 882095.3.1693.peg, 882095.3.2534.peg